Pathway: Metabolic pathways - Paenarthrobacter nicotinovorans (part 4 of 5)
KEGG pathway pnv01100
Organism: Paenarthrobacter nicotinovorans (Prokaryotes > Bacteria > Actinomycetota > Paenarthrobacter)
Projected from a reference pathway through KEGG orthologs, so not all of it need apply to this organism.
Only part of this genome's gene assignments is listed here.

Further reactions:
  D-Ribose 5-phosphate + D-Glyceraldehyde 3-phosphate + L-Glutamine <=> Pyridoxal phosphate. D-Ribose 5-phosphate + D-Glyceraldehyde 3-phosphate + L-Glutamine <=> Pyridoxal phosphate + L-Glutamate + 3 H2O + Orthophosphate (R10089, EC 4.3.3.6). Catalysed by pyridoxal 5'-phosphate synthase pdxS subunit: pdxS (JMY29_02235), pdxS (JMY29_10965); pyridoxal 5'-phosphate synthase pdxT subunit: pdxT (JMY29_10940).
  2-Oxoadipate <=> Glutaryl-CoA. 2-Oxoadipate + CoA + NAD+ <=> Glutaryl-CoA + CO2 + NADH + H+ (R01933, EC 1.2.1.-). Catalysed by dihydrolipoyl dehydrogenase: lpdA.
  3-Dehydroshikimate <=> 3,4-Dihydroxybenzoate. 3-Dehydroshikimate <=> 3,4-Dihydroxybenzoate + H2O (R01627, EC 4.2.1.118). Catalysed by 3-dehydroshikimate dehydratase: JMY29_19415.
  Retinol <=> Retinal. Retinol + NAD+ <=> Retinal + NADH + H+ (R02124, EC 1.1.1.1). Catalysed by alcohol dehydrogenase, propanol-preferring: adhP (JMY29_14790).
  Acetoacetyl-CoA <=> Acetoacetate. Succinyl-CoA + Acetoacetate <=> Succinate + Acetoacetyl-CoA (R00410, EC 2.8.3.5). Catalysed by 3-oxoacid CoA-transferase subunit B: JMY29_07240.
  Acetoacetyl-CoA <=> (S)-3-Hydroxybutanoyl-CoA. (S)-3-Hydroxybutanoyl-CoA + NADP+ <=> Acetoacetyl-CoA + NADPH + H+ (R01976, EC 1.1.1.157). Catalysed by 3-hydroxybutyryl-CoA dehydrogenase: JMY29_15580.
  3-Oxopropanoate <=> beta-Alanine. beta-Alanine + 2-Oxoglutarate <=> 3-Oxopropanoate + L-Glutamate (R00908, EC 2.6.1.19). Catalysed by 4-aminobutyrate aminotransferase / (S)-3-amino-2-methylpropionate transaminase / 5-aminovalerate transaminase: gabT.
  Propanoyl-CoA <=> Enzyme N6-(S-propyldihydrolipoyl)lysine. Propanoyl-CoA + Enzyme N6-(dihydrolipoyl)lysine <=> CoA + Enzyme N6-(S-propyldihydrolipoyl)lysine (R10998, EC 2.3.1.168). Catalysed by 2-oxoisovalerate dehydrogenase E2 component (dihydrolipoyl transacylase): JMY29_07200, JMY29_15150, JMY29_18805.
  Fumarate <=> L-Aspartate. L-Aspartate <=> Fumarate + Ammonia (R00490, EC 4.3.1.1). Catalysed by aspartate ammonia-lyase: JMY29_09370.
  L-Glutamate <=> L-Glutamine. L-Glutamine + H2O <=> L-Glutamate + Ammonia (R00256, EC 3.5.1.2, 6.3.5.5). Catalysed by carbamoyl-phosphate synthase large subunit: carB; carbamoyl-phosphate synthase small subunit: carA; phosphoribosylformylglycinamidine synthase subunit PurQ / glutaminase: purQ.
  2-Oxoglutaramate <=> 2-Oxoglutarate. 2-Oxoglutaramate + H2O <=> 2-Oxoglutarate + Ammonia (R00269, EC 3.5.1.111). Catalysed by 2-oxoglutaramate amidase: nit (JMY29_20620).
  L-Glutamate <=> D-Glutamate (R00260, EC 5.1.1.3). Catalysed by glutamate racemase: murI (JMY29_12270).
  2-Oxoglutarate <=> L-Glutamate. 2 L-Glutamate + NADP+ <=> L-Glutamine + 2-Oxoglutarate + NADPH + H+ (R00114, EC 1.4.1.13). Catalysed by glutamate synthase (NADPH) large chain: gltB.
  Glyoxylate <=> 2-Hydroxy-3-oxopropanoate. 2 Glyoxylate <=> 2-Hydroxy-3-oxopropanoate + CO2 (R00013, EC 4.1.1.47). Catalysed by tartronate-semialdehyde synthase: gcl (JMY29_16815).
  (4R)-4-Hydroxy-2-oxoglutarate <=> L-erythro-4-Hydroxyglutamate. L-erythro-4-Hydroxyglutamate + 2-Oxoglutarate <=> (4R)-4-Hydroxy-2-oxoglutarate + L-Glutamate (R05052, EC 2.6.1.1). Catalysed by aspartate aminotransferase: JMY29_18900.
  L-Serine + Glyoxylate <=> Glycine + Hydroxypyruvate. L-Serine + Pyruvate <=> Hydroxypyruvate + L-Alanine (R00585, EC 2.6.1.51). Catalysed by alanine-glyoxylate transaminase / serine-glyoxylate transaminase / serine-pyruvate transaminase: JMY29_16860.
  L-Threonine <=> L-2-Amino-3-oxobutanoic acid. L-Threonine + NAD+ <=> L-2-Amino-3-oxobutanoic acid + NADH + H+ (R01465, EC 1.1.1.103). Catalysed by threonine 3-dehydrogenase: tdh (JMY29_06845).
  Pyruvate <=> (S)-Lactate. (S)-Lactate + 2 Ferricytochrome c <=> Pyruvate + 2 Ferrocytochrome c + 2 H+ (R00196, EC 1.1.2.3). Catalysed by L-lactate dehydrogenase (cytochrome): JMY29_15860.
  Acetate <=> Acetyl adenylate. ATP + Acetate <=> Diphosphate + Acetyl adenylate (R00316, EC 6.2.1.1). Catalysed by acetyl-CoA synthetase: JMY29_02330, acs.
  Acetyl adenylate <=> Acetyl-CoA. Acetyl adenylate + CoA <=> AMP + Acetyl-CoA (R00236, EC 6.2.1.1). Catalysed by acetyl-CoA synthetase: JMY29_02330, acs.
  Acetaldehyde <=> Acetate. Acetaldehyde + NAD+ + H2O <=> Acetate + NADH + H+ (R00710, EC 1.2.1.3). Catalysed by aldehyde dehydrogenase (NAD+): JMY29_09545.
  Acetaldehyde <=> Acetate. Acetaldehyde + NADP+ + H2O <=> Acetate + NADPH + H+ (R00711, EC 1.2.1.-). Catalysed by aldehyde dehydrogenase: JMY29_14795.
  Acetyl phosphate <=> Acetate. Acetyl phosphate + H2O <=> Acetate + Orthophosphate (R00317, EC 3.6.1.7). Catalysed by acylphosphatase: JMY29_05270.
  Pyruvate <=> Acetyl-CoA. Pyruvate + CoA + NAD+ <=> Acetyl-CoA + CO2 + NADH + H+ (R00209, EC 1.2.1.104). Catalysed by pyruvate dehydrogenase E1 component: aceE (JMY29_11570), aceE (JMY29_16215); dihydrolipoyl dehydrogenase: lpdA; pyruvate dehydrogenase E2 component (dihydrolipoyllysine-residue acetyltransferase): sucB (JMY29_08315).
  L-Cysteate <=> 3-Sulfopyruvate. L-Cysteate + 2-Oxoglutarate <=> 3-Sulfopyruvate + L-Glutamate (R02433, EC 2.6.1.1). Catalysed by aspartate aminotransferase: JMY29_18900.
  D-Alanine <=> D-Alanyl-D-alanine. ATP + 2 D-Alanine <=> ADP + Orthophosphate + D-Alanyl-D-alanine (R01150, EC 6.3.2.4). Catalysed by D-alanine-D-alanine ligase: JMY29_11815.
  Pyruvate <=> Mercaptopyruvate. Mercaptopyruvate + Thioredoxin <=> Hydrogen sulfide + Pyruvate + Thioredoxin disulfide (R03105, EC 2.8.1.2). Catalysed by thiosulfate/3-mercaptopyruvate sulfurtransferase: JMY29_12550.
  L-Cysteine <=> D-Cysteine (R00903, EC 5.1.1.10). Catalysed by amino-acid racemase: alr.
  Pyruvate <=> Acetate. Pyruvate + Ubiquinone + H2O <=> Acetate + Ubiquinol + CO2 (R03145, EC 1.2.5.1). Catalysed by pyruvate dehydrogenase (quinone): JMY29_09480.
  3-Sulfinylpyruvate <=> 3-Sulfino-L-alanine. 3-Sulfino-L-alanine + 2-Oxoglutarate <=> 3-Sulfinylpyruvate + L-Glutamate (R02619, EC 2.6.1.1). Catalysed by aspartate aminotransferase: JMY29_18900.
  Mercaptopyruvate <=> L-Cysteine. L-Cysteine + 2-Oxoglutarate <=> Mercaptopyruvate + Glutamate (R00896, EC 2.6.1.1). Catalysed by aspartate aminotransferase: JMY29_18900.
  Phosphoenolpyruvate <=> Pyruvate. Nucleoside triphosphate + Pyruvate <=> NDP + Phosphoenolpyruvate (R02320, EC 2.7.1.40). Catalysed by pyruvate kinase: pyk.
  2-Oxoglutarate <=> Succinyl-CoA. 2-Oxoglutarate + CoA + NAD+ <=> Succinyl-CoA + CO2 + NADH + H+ (R08549, EC 1.2.1.105). Catalysed by dihydrolipoyl dehydrogenase: lpdA; multifunctional 2-oxoglutarate metabolism enzyme: JMY29_12595.
  D-Glutamate <=> D-Glutamine. D-Glutamine + H2O <=> D-Glutamate + Ammonia (R01579, EC 3.5.1.2). Catalysed by phosphoribosylformylglycinamidine synthase subunit PurQ / glutaminase: purQ.
  L-Glutamine <=> D-Glutamine (R00579, EC 5.1.1.10). Catalysed by amino-acid racemase: alr.
  2-Methylprop-2-enoyl-CoA <=> (S)-3-Hydroxyisobutyryl-CoA. 2-Methylprop-2-enoyl-CoA + H2O <=> (S)-3-Hydroxyisobutyryl-CoA (R04224, EC 4.2.1.17). Catalysed by enoyl-CoA hydratase: JMY29_02310.
  (S)-3-Hydroxyisobutyrate <=> (S)-Methylmalonate semialdehyde. (S)-3-Hydroxyisobutyrate + NAD+ <=> (S)-Methylmalonate semialdehyde + NADH + H+ (R05066, EC 1.1.1.31). Catalysed by 3-hydroxyisobutyrate dehydrogenase: mmsB (JMY29_02305).
  (S)-Methylmalonate semialdehyde <=> Methylmalonate. (S)-Methylmalonate semialdehyde + NAD+ + H2O <=> Methylmalonate + NADH + H+ (R03869, EC 1.2.1.3). Catalysed by aldehyde dehydrogenase (NAD+): JMY29_09545.
  (S)-Methylmalonate semialdehyde <=> L-3-Aminoisobutanoate. L-3-Aminoisobutanoate + 2-Oxoglutarate <=> (S)-Methylmalonate semialdehyde + L-Glutamate (R04188, EC 2.6.1.22). Catalysed by 4-aminobutyrate aminotransferase / (S)-3-amino-2-methylpropionate transaminase / 5-aminovalerate transaminase: gabT.
  2-Methylpropanoyl-CoA <=> [Dihydrolipoyllysine-residue (2-methylpropanoyl)transferase] S-(2-methylpropanoyl)dihydrolipoyllysine. 2-Methylpropanoyl-CoA + Enzyme N6-(dihydrolipoyl)lysine <=> CoA + [Dihydrolipoyllysine-residue (2-methylpropanoyl)transferase] S-(2-methylpropanoyl)dihydrolipoyllysine (R02662, EC 2.3.1.168). Catalysed by 2-oxoisovalerate dehydrogenase E2 component (dihydrolipoyl transacylase): JMY29_07200, JMY29_15150, JMY29_18805.
  2-Phenylacetamide <=> Phenylacetic acid. 2-Phenylacetamide + H2O <=> Phenylacetic acid + Ammonia (R02540, EC 3.5.1.4). Catalysed by amidase: JMY29_00190, JMY29_03865.
  Mandelonitrile <=> Prunasin. Prunasin + H2O <=> Mandelonitrile + D-Glucose (R02558, EC 3.2.1.21). Catalysed by beta-glucosidase: JMY29_19475, JMY29_20755; beta-glucosidase: JMY29_14215.
  Prunasin <=> Amygdalin. Prunasin + D-Glucose <=> Amygdalin + H2O (R02985, EC 3.2.1.21). Catalysed by beta-glucosidase: JMY29_19475, JMY29_20755; beta-glucosidase: JMY29_14215.
  Quercetin <=> Isoquercitrin. Isoquercitrin + H2O <=> Quercetin + beta-D-Glucose (R13065, EC 3.2.1.21). Catalysed by beta-glucosidase: JMY29_19475, JMY29_20755; beta-glucosidase: JMY29_14215.
  Itaconate <=> Itaconyl-CoA. ATP + Itaconate + CoA <=> ADP + Orthophosphate + Itaconyl-CoA (R02404, EC 6.2.1.5). Catalysed by succinyl-CoA synthetase alpha subunit: sucD; succinyl-CoA synthetase beta subunit: sucC.
  2-Deoxy-5-keto-D-gluconic acid 6-phosphate <=> 2-Deoxy-5-keto-D-gluconic acid. 2-Deoxy-5-keto-D-gluconic acid + ATP <=> 2-Deoxy-5-keto-D-gluconic acid 6-phosphate + ADP (R05661, EC 2.7.1.92). Catalysed by 5-dehydro-2-deoxygluconokinase: iolC (JMY29_04840).
  D-Fructose 6-phosphate <=> D-Fructose 1,6-bisphosphate. Diphosphate + D-Fructose 6-phosphate <=> Orthophosphate + D-Fructose 1,6-bisphosphate (R00764, EC 2.7.1.90). Catalysed by ATP-dependent phosphofructokinase / diphosphate-dependent phosphofructokinase: JMY29_14340.
  D-Ribulose 5-phosphate <=> D-Ribulose. ATP + D-Ribulose <=> ADP + D-Ribulose 5-phosphate (R01526, EC 2.7.1.16). Catalysed by L-ribulokinase: araB (JMY29_17880).
  GDP <=> GTP. GTP + Pyruvate <=> GDP + Phosphoenolpyruvate (R00430, EC 2.7.1.40). Catalysed by pyruvate kinase: pyk.
  Guanine <=> GMP. GMP + Diphosphate <=> Guanine + 5-Phospho-alpha-D-ribose 1-diphosphate (R01229, EC 2.4.2.8). Catalysed by hypoxanthine phosphoribosyltransferase: hpt (JMY29_00655).
  Xanthine <=> Xanthosine 5'-phosphate. Xanthosine 5'-phosphate + Diphosphate <=> Xanthine + 5-Phospho-alpha-D-ribose 1-diphosphate (R02142, EC 2.4.2.8). Catalysed by hypoxanthine phosphoribosyltransferase: hpt.
  Xanthosine 5'-phosphate <=> Xanthosine. Xanthosine 5'-phosphate + H2O <=> Xanthosine + Orthophosphate (R02719, EC 3.1.3.5). Catalysed by 5'-nucleotidase: JMY29_03760; 5'-nucleotidase: JMY29_02475.
  Xanthosine <=> Xanthine. Xanthosine + Orthophosphate <=> Xanthine + alpha-D-Ribose 1-phosphate (R02297, EC 2.4.2.1). Catalysed by purine-nucleoside phosphorylase: JMY29_06580.
  dGTP <=> dGMP. dGTP + H2O <=> dGMP + Diphosphate (R01855, EC 3.6.1.-). Catalysed by XTP/dITP diphosphohydrolase: rdgB (JMY29_12255).
  Deoxyguanosine <=> dGMP. dGMP + H2O <=> Deoxyguanosine + Orthophosphate (R01968, EC 3.1.3.5). Catalysed by 5'-nucleotidase: JMY29_03760; 5'-nucleotidase: JMY29_02475.
  Deoxyguanosine <=> Guanine. Deoxyguanosine + Orthophosphate <=> Guanine + 2-Deoxy-D-ribose 1-phosphate (R01969, EC 2.4.2.1). Catalysed by purine-nucleoside phosphorylase: JMY29_06580.
  Tetrahydrofolate <=> 10-Formyltetrahydrofolate. 10-Formyltetrahydrofolate + H2O <=> Formate + Tetrahydrofolate (R00944, EC 3.5.1.10). Catalysed by formyltetrahydrofolate deformylase: purU (JMY29_02225), purU (JMY29_05795), purU (JMY29_18560), purU (JMY29_20570).
  Tetrahydrofolate <=> 10-Formyltetrahydrofolate. L-Methionyl-tRNA + 10-Formyltetrahydrofolate <=> Tetrahydrofolate + N-Formylmethionyl-tRNA (R03940, EC 2.1.2.9). Catalysed by methionyl-tRNA formyltransferase: fmt (JMY29_08645).
  Tetrahydrofolate <=> 5,10-Methenyltetrahydrofolate. 5'-Phosphoribosylglycinamide + 5,10-Methenyltetrahydrofolate + H2O <=> 5'-Phosphoribosyl-N-formylglycinamide + Tetrahydrofolate (R04326, EC 2.1.2.2). Catalysed by phosphoribosylglycinamide formyltransferase 1: purN.
  Thiosulfate <=> Sulfite. Thiosulfate + Cyanide ion <=> Sulfite + Thiocyanate (R01931, EC 2.8.1.1). Catalysed by thiosulfate/3-mercaptopyruvate sulfurtransferase: JMY29_12550.
  Adenylyl sulfate <=> P1,P4-Bis(5'-adenosyl)tetraphosphate. Adenylyl sulfate + ATP <=> Sulfate + P1,P4-Bis(5'-adenosyl)tetraphosphate (R01618, EC 2.7.7.53). Catalysed by ATP adenylyltransferase: JMY29_10975.
  Adenosine <=> Adenine. Adenosine + Orthophosphate <=> Adenine + alpha-D-Ribose 1-phosphate (R01561, EC 2.4.2.1). Catalysed by purine-nucleoside phosphorylase: JMY29_06580.
  P1,P4-Bis(5'-adenosyl)tetraphosphate <=> ADP. ADP + ATP <=> Orthophosphate + P1,P4-Bis(5'-adenosyl)tetraphosphate (R00126, EC 2.7.7.53). Catalysed by ATP adenylyltransferase: JMY29_10975.
  dATP <=> dADP. dATP + Pyruvate <=> dADP + Phosphoenolpyruvate (R01138, EC 2.7.1.40). Catalysed by pyruvate kinase: pyk.
  dAMP <=> Deoxyadenosine. dAMP + H2O <=> Deoxyadenosine + Orthophosphate (R02088, EC 3.1.3.5). Catalysed by 5'-nucleotidase: JMY29_03760; 5'-nucleotidase: JMY29_02475.
  Deoxyadenosine <=> Adenine. Deoxyadenosine + Orthophosphate <=> Adenine + 2-Deoxy-D-ribose 1-phosphate (R02557, EC 2.4.2.1). Catalysed by purine-nucleoside phosphorylase: JMY29_06580.
  Inosine <=> Hypoxanthine. Inosine + H2O <=> Hypoxanthine + D-Ribose (R01770, EC 3.2.2.2). Catalysed by inosine/uridine nucleosidase: JMY29_17570.
  Hypoxanthine <=> Deoxyinosine. Deoxyinosine + Orthophosphate <=> Hypoxanthine + 2-Deoxy-D-ribose 1-phosphate (R02748, EC 2.4.2.1). Catalysed by purine-nucleoside phosphorylase: JMY29_06580.
  IMP <=> Hypoxanthine. IMP + Diphosphate <=> Hypoxanthine + 5-Phospho-alpha-D-ribose 1-diphosphate (R01132, EC 2.4.2.8). Catalysed by hypoxanthine phosphoribosyltransferase: hpt.
  Dimethylallyl diphosphate <=> tRNA containing 6-isopentenyladenosine. Dimethylallyl diphosphate + tRNA adenine <=> Diphosphate + tRNA containing 6-isopentenyladenosine (R01122, EC 2.5.1.75). Catalysed by tRNA dimethylallyltransferase: miaA (JMY29_07570).
  3-Methyl-2-oxobutanoic acid <=> L-Valine. L-Valine + Pyruvate <=> 3-Methyl-2-oxobutanoic acid + L-Alanine (R01215, EC 2.6.1.66). Catalysed by alanine-synthesizing transaminase: JMY29_13550, JMY29_17420.
  3-Methyl-2-oxobutanoic acid <=> [Dihydrolipoyllysine-residue (2-methylpropanoyl)transferase] S-(2-methylpropanoyl)dihydrolipoyllysine. 3-Methyl-2-oxobutanoic acid + Enzyme N6-(lipoyl)lysine <=> [Dihydrolipoyllysine-residue (2-methylpropanoyl)transferase] S-(2-methylpropanoyl)dihydrolipoyllysine + CO2 (R01701, EC 1.2.4.4). Catalysed by 2-oxoisovalerate dehydrogenase E1 component subunit alpha: pdhA; 2-oxoisovalerate dehydrogenase E1 component subunit beta: JMY29_07195, JMY29_12100, JMY29_18810.
  2-Oxobutanoate <=> 2-(alpha-Hydroxypropyl)thiamine diphosphate. 2-Oxobutanoate + Thiamin diphosphate <=> 2-(alpha-Hydroxypropyl)thiamine diphosphate + CO2 (R10996, EC 1.2.4.4). Catalysed by 2-oxoisovalerate dehydrogenase E1 component subunit alpha: pdhA; 2-oxoisovalerate dehydrogenase E1 component subunit beta: JMY29_07195, JMY29_12100, JMY29_18810.
  2-(alpha-Hydroxypropyl)thiamine diphosphate <=> Enzyme N6-(S-propyldihydrolipoyl)lysine. 2-(alpha-Hydroxypropyl)thiamine diphosphate + Enzyme N6-(lipoyl)lysine <=> Enzyme N6-(S-propyldihydrolipoyl)lysine + Thiamin diphosphate (R10997, EC 1.2.4.4). Catalysed by 2-oxoisovalerate dehydrogenase E1 component subunit alpha: pdhA; 2-oxoisovalerate dehydrogenase E1 component subunit beta: JMY29_07195, JMY29_12100, JMY29_18810.
  (S)-3-Methyl-2-oxopentanoic acid <=> [Dihydrolipoyllysine-residue (2-methylpropanoyl)transferase] S-(2-methylbutanoyl)dihydrolipoyllysine. (S)-3-Methyl-2-oxopentanoic acid + Enzyme N6-(lipoyl)lysine <=> [Dihydrolipoyllysine-residue (2-methylpropanoyl)transferase] S-(2-methylbutanoyl)dihydrolipoyllysine + CO2 (R04225, EC 1.2.4.4). Catalysed by 2-oxoisovalerate dehydrogenase E1 component subunit alpha: pdhA; 2-oxoisovalerate dehydrogenase E1 component subunit beta: JMY29_07195, JMY29_12100, JMY29_18810.
  (S)-2-Methylbutanoyl-CoA <=> [Dihydrolipoyllysine-residue (2-methylpropanoyl)transferase] S-(2-methylbutanoyl)dihydrolipoyllysine. (S)-2-Methylbutanoyl-CoA + Enzyme N6-(dihydrolipoyl)lysine <=> CoA + [Dihydrolipoyllysine-residue (2-methylpropanoyl)transferase] S-(2-methylbutanoyl)dihydrolipoyllysine (R03174, EC 2.3.1.168). Catalysed by 2-oxoisovalerate dehydrogenase E2 component (dihydrolipoyl transacylase): JMY29_07200, JMY29_15150, JMY29_18805.
  alpha-D-Glucose <=> D-Fructose (R00878, EC 5.3.1.5). Catalysed by xylose isomerase: xylA (JMY29_17865).
  D-Fructose <=> D-Fructose 6-phosphate. ATP + D-Fructose <=> ADP + D-Fructose 6-phosphate (R00760, EC 2.7.1.4). Catalysed by fructokinase: JMY29_00335.
  D-Fructose 1-phosphate <=> D-Fructose 1,6-bisphosphate. ATP + D-Fructose 1-phosphate <=> ADP + D-Fructose 1,6-bisphosphate (R13203, EC 2.7.1.56). Catalysed by 1-phosphofructokinase: JMY29_01520.
  D-Fructose <=> D-Fructose 1-phosphate. Protein N(pi)-phospho-L-histidine + D-Fructose <=> Protein histidine + D-Fructose 1-phosphate (R03232, EC 2.7.1.202). Catalysed by fructose PTS system EIIA component: JMY29_13770; fructose PTS system EIIBC or EIIC component: JMY29_01515.
  alpha-D-Glucose <=> beta-D-Glucose (R01602, EC 5.1.3.3). Catalysed by aldose 1-epimerase: JMY29_06095, JMY29_17895.
  CTP <=> CMP. CTP + H2O <=> CMP + Diphosphate (R00515, EC 3.6.1.-). Catalysed by nucleoside triphosphate pyrophosphatase: JMY29_06620.
  CMP <=> Cytidine. CMP + H2O <=> Cytidine + Orthophosphate (R00511, EC 3.1.3.5). Catalysed by 5'-nucleotidase: JMY29_03760; 5'-nucleotidase: JMY29_02475.
  Cytidine <=> Uridine. Cytidine + H2O <=> Uridine + Ammonia (R01878, EC 3.5.4.5). Catalysed by cytidine deaminase: JMY29_05940.
  Uridine <=> Uracil. Uridine + H2O <=> Uracil + D-Ribose (R01080, EC 3.2.2.3). Catalysed by inosine/uridine nucleosidase: JMY29_17570.
  Uracil <=> Cytosine. Cytosine + H2O <=> Uracil + Ammonia (R00974, EC 3.5.4.1). Catalysed by cytosine/creatinine deaminase: JMY29_05230.
  CMP <=> Cytidine. ATP + Cytidine <=> ADP + CMP (R00513, EC 2.7.1.48). Catalysed by uridine kinase: JMY29_05600.
  CMP <=> Cytidine. UTP + Cytidine <=> UDP + CMP (R00516). Catalysed by uridine kinase: JMY29_05600.
  CMP <=> Cytidine. GTP + Cytidine <=> GDP + CMP (R00517, EC 2.7.1.48). Catalysed by uridine kinase: JMY29_05600.
  CMP <=> Cytidine. dATP + Cytidine <=> dADP + CMP (R01548). Catalysed by uridine kinase: JMY29_05600.
  CMP <=> Cytidine. dGTP + Cytidine <=> dGDP + CMP (R02091). Catalysed by uridine kinase: JMY29_05600.
  CMP <=> Cytidine. dCTP + Cytidine <=> dCDP + CMP (R02371). Catalysed by uridine kinase: JMY29_05600.
  CMP <=> Cytidine. dUTP + Cytidine <=> dUDP + CMP (R02372). Catalysed by uridine kinase: JMY29_05600.
  CDP <=> CMP. ATP + CMP <=> ADP + CDP (R00512, EC 2.7.4.25). Catalysed by CMP/dCMP kinase: cmk (JMY29_07945).
  dCTP <=> dUTP. dCTP + H2O <=> dUTP + Ammonia (R02325, EC 3.5.4.13). Catalysed by dCTP deaminase: dcd (JMY29_17765).
  dUDP <=> dUMP. ATP + dUMP <=> ADP + dUDP (R02098, EC 2.7.4.9). Catalysed by dTMP kinase: tmk, JMY29_16665.
  Cadaverine <=> 5-Aminopentanal. Cadaverine + H2O + Oxygen <=> 5-Aminopentanal + Ammonia + Hydrogen peroxide (R06740, EC 1.4.3.21). Catalysed by primary-amine oxidase: JMY29_17450.
  L-Serine <=> D-Serine (R00589, EC 5.1.1.10). Catalysed by amino-acid racemase: alr.
  Chitobiose <=> N-Acetyl-D-glucosamine. Chitobiose + H2O <=> 2 N-Acetyl-D-glucosamine (R00022, EC 3.2.1.52). Catalysed by beta-N-acetylhexosaminidase: JMY29_19615.
  Uroporphyrinogen I <=> Coproporphyrinogen I. Uroporphyrinogen I <=> Coproporphyrinogen I + 4 CO2 (R04972, EC 4.1.1.37). Catalysed by uroporphyrinogen decarboxylase: hemE.
  Hydroxyproline <=> L-1-Pyrroline-3-hydroxy-5-carboxylate. Hydroxyproline + NAD+ <=> L-1-Pyrroline-3-hydroxy-5-carboxylate + NADH + H+ (R03291, EC 1.5.1.2). Catalysed by pyrroline-5-carboxylate reductase: proC.
  Hydroxyproline <=> L-1-Pyrroline-3-hydroxy-5-carboxylate. Hydroxyproline + NADP+ <=> L-1-Pyrroline-3-hydroxy-5-carboxylate + NADPH + H+ (R03293, EC 1.5.1.2). Catalysed by pyrroline-5-carboxylate reductase: proC.
  alpha-D-Ribose 1-phosphate <=> D-Ribose 5-phosphate (R01057, EC 5.4.2.2). Catalysed by phosphoglucomutase: pgm.
  UMP <=> UTP. UTP + H2O <=> UMP + Diphosphate (R00662, EC 3.6.1.-). Catalysed by nucleoside triphosphate pyrophosphatase: JMY29_06620.
  UMP <=> Uridine. UMP + H2O <=> Uridine + Orthophosphate (R00963, EC 3.1.3.5). Catalysed by 5'-nucleotidase: JMY29_03760; 5'-nucleotidase: JMY29_02475.
  UMP <=> Uracil. UMP + Diphosphate <=> Uracil + 5-Phospho-alpha-D-ribose 1-diphosphate (R00966, EC 2.4.2.9). Catalysed by uracil phosphoribosyltransferase: upp (JMY29_03545); pyrimidine operon attenuation protein / uracil phosphoribosyltransferase: pyrR (JMY29_10785).
  UMP <=> Uridine. UTP + Uridine <=> UDP + UMP (R00967). Catalysed by uridine kinase: JMY29_05600.
  UMP <=> Uridine. GTP + Uridine <=> GDP + UMP (R00968, EC 2.7.1.48). Catalysed by uridine kinase: JMY29_05600.
  UMP <=> Uridine. ITP + Uridine <=> IDP + UMP (R00970). Catalysed by uridine kinase: JMY29_05600.
  UMP <=> Uridine. dGTP + Uridine <=> dGDP + UMP (R01880). Catalysed by uridine kinase: JMY29_05600.
  UMP <=> Uridine. dTTP + Uridine <=> dTDP + UMP (R02097). Catalysed by uridine kinase: JMY29_05600.
  UMP <=> Uridine. dCTP + Uridine <=> dCDP + UMP (R02327). Catalysed by uridine kinase: JMY29_05600.
  UMP <=> Uridine. dUTP + Uridine <=> dUDP + UMP (R02332). Catalysed by uridine kinase: JMY29_05600.
  myo-Inositol <=> 2,4,6/3,5-Pentahydroxycyclohexanone. myo-Inositol + NAD+ <=> 2,4,6/3,5-Pentahydroxycyclohexanone + NADH + H+ (R01183, EC 1.1.1.18). Catalysed by myo-inositol 2-dehydrogenase / D-chiro-inositol 1-dehydrogenase: JMY29_01705, JMY29_04915.
  2,4,6/3,5-Pentahydroxycyclohexanone <=> 3D-3,5/4-Trihydroxycyclohexane-1,2-dione. 2,4,6/3,5-Pentahydroxycyclohexanone <=> 3D-3,5/4-Trihydroxycyclohexane-1,2-dione + H2O (R02782, EC 4.2.1.44). Catalysed by inosose dehydratase: JMY29_04860.
  2-Polyprenyl-6-methoxy-1,4-benzoquinone <=> 2-Polyprenyl-3-methyl-6-methoxy-1,4-benzoquinone. 2-Polyprenyl-6-methoxy-1,4-benzoquinone + S-Adenosyl-L-methionine <=> 2-Polyprenyl-3-methyl-6-methoxy-1,4-benzoquinone + S-Adenosyl-L-homocysteine (R08774). Catalysed by demethylmenaquinone methyltransferase / 2-methoxy-6-polyprenyl-1,4-benzoquinol methylase: JMY29_15000.
  Links Ubiquinol and Ubiquinone. 2 Ubiquinol + Oxygen + 4 H+ <=> 2 Ubiquinone + 2 H2O + 4 H+ (R11325, EC 7.1.1.7). Catalysed by cytochrome bd ubiquinol oxidase subunit II: cydB (JMY29_08380).
  L-Homocysteine <=> L-Methionine. S-Methyl-L-methionine + L-Homocysteine <=> 2 L-Methionine (R11063, EC 2.1.1.10). Catalysed by homocysteine S-methyltransferase: mmuM (JMY29_14945).
  UDP-N-acetylmuramoyl-L-alanyl-D-glutamyl-6-carboxy-L-lysyl-D-alanyl-D-alanine <=> Undecaprenyl-diphospho-N-acetylmuramoyl-L-alanyl-D-glutamyl-meso-2,6-diaminopimeloyl-D-alanyl-D-alanine. UDP-N-acetylmuramoyl-L-alanyl-D-glutamyl-6-carboxy-L-lysyl-D-alanyl-D-alanine + di-trans,poly-cis-Undecaprenyl phosphate <=> UMP + Undecaprenyl-diphospho-N-acetylmuramoyl-L-alanyl-D-glutamyl-meso-2,6-diaminopimeloyl-D-alanyl-D-alanine (R05630, EC 2.7.8.13). Catalysed by phospho-N-acetylmuramoyl-pentapeptide-transferase: mraY (JMY29_08115).
  Undecaprenyl-diphospho-N-acetylmuramoyl-L-alanyl-D-glutamyl-meso-2,6-diaminopimeloyl-D-alanyl-D-alanine <=> Undecaprenyl-diphospho-N-acetylmuramoyl-(N-acetylglucosamine)-L-alanyl-D-glutamyl-meso-2,6-diaminopimeloyl-D-alanyl-D-alanine. Undecaprenyl-diphospho-N-acetylmuramoyl-L-alanyl-D-glutamyl-meso-2,6-diaminopimeloyl-D-alanyl-D-alanine + UDP-N-acetyl-alpha-D-glucosamine <=> Undecaprenyl-diphospho-N-acetylmuramoyl-(N-acetylglucosamine)-L-alanyl-D-glutamyl-meso-2,6-diaminopimeloyl-D-alanyl-D-alanine + UDP (R05032, EC 2.4.1.227). Catalysed by UDP-N-acetylglucosamine--N-acetylmuramyl-(pentapeptide) pyrophosphoryl-undecaprenol N-acetylglucosamine transferase: murG (JMY29_08130).
  Sucrose <=> D-Glucose + D-Fructose. Sucrose + H2O <=> D-Fructose + D-Glucose (R00801, EC 3.2.1.20). Catalysed by alpha-glucosidase: JMY29_04090.
  D-Glucose <=> Sucrose. D-Glucose + Levan <=> Sucrose + Levan (R05140, EC 2.4.1.10). Catalysed by levansucrase: JMY29_06575.
  alpha,alpha-Trehalose <=> D-Glucose. alpha,alpha-Trehalose + Orthophosphate <=> D-Glucose + beta-D-Glucose 1-phosphate (R02727, EC 2.4.1.64). Catalysed by alpha,alpha-trehalose phosphorylase: JMY29_01575.
  alpha,alpha'-Trehalose 6-phosphate <=> alpha,alpha-Trehalose. alpha,alpha'-Trehalose 6-phosphate + H2O <=> alpha,alpha-Trehalose + Orthophosphate (R02778, EC 3.1.3.12). Catalysed by trehalose 6-phosphate phosphatase: otsB (JMY29_04165).
  Cellobiose <=> D-Glucose. Cellobiose + H2O <=> 2 D-Glucose (R00306, EC 3.2.1.21). Catalysed by beta-glucosidase: JMY29_19475, JMY29_20755; beta-glucosidase: JMY29_14215.
  Cellodextrin <=> Cellobiose. Cellodextrin + (n-2) H2O <=> (n-2) D-Glucose + Cellobiose (R02887, EC 3.2.1.21). Catalysed by beta-glucosidase: JMY29_19475, JMY29_20755; beta-glucosidase: JMY29_14215.
  beta-D-Glucoside <=> D-Glucose. beta-D-Glucoside + H2O <=> D-Glucose + ROH (R03527, EC 3.2.1.21). Catalysed by beta-glucosidase: JMY29_19475, JMY29_20755; beta-glucosidase: JMY29_14215.
  D-Glucuronolactone <=> D-Glucarate. D-Glucuronolactone + NAD+ + 2 H2O <=> D-Glucarate + NADH + H+ (R02957, EC 1.2.1.3). Catalysed by aldehyde dehydrogenase (NAD+): JMY29_09545.
  2,5-Dioxopentanoate <=> 2-Oxoglutarate. 2,5-Dioxopentanoate + NAD+ + H2O <=> 2-Oxoglutarate + NADH + H+ (R11768, EC 1.2.1.-). Catalysed by alpha-ketoglutaric semialdehyde dehydrogenase: JMY29_05080.
  L-Xylulose <=> L-Xylulose 1-phosphate. ATP + L-Xylulose <=> ADP + L-Xylulose 1-phosphate (R01902, EC 2.7.1.5). Catalysed by rhamnulokinase: JMY29_17980.
  L-Arabinose <=> L-Ribulose (R01761, EC 5.3.1.4). Catalysed by L-arabinose isomerase: araA (JMY29_17890).
  O-Succinyl-L-homoserine <=> L-Homocysteine. O-Succinyl-L-homoserine + Hydrogen sulfide <=> L-Homocysteine + Succinate (R01288, EC 2.5.1.-). Catalysed by O-succinylhomoserine sulfhydrylase: JMY29_17650.
  Indole-3-acetaldehyde <=> Indole-3-acetate. Indole-3-acetaldehyde + NAD+ + H2O <=> Indole-3-acetate + NADH + H+ (R02678, EC 1.2.1.3). Catalysed by aldehyde dehydrogenase (NAD+): JMY29_09545.
  (Indol-3-yl)acetamide <=> Indole-3-acetate. (Indol-3-yl)acetamide + H2O <=> Indole-3-acetate + Ammonia (R03096, EC 3.5.1.4). Catalysed by amidase: JMY29_00190, JMY29_03865.
  3-Oxoadipyl-CoA <=> 3-Oxoadipate. Succinyl-CoA + 3-Oxoadipate <=> Succinate + 3-Oxoadipyl-CoA (R02990, EC 2.8.3.6). Catalysed by 3-oxoadipate CoA-transferase, alpha subunit: JMY29_19380; 3-oxoadipate CoA-transferase, beta subunit: JMY29_19375.
